One subsystem of Path2Models BMID000000140867, a genome-scale metabolic model of Gluconobacter oxydans (strain 621H): 3 reactions and 2 genes.
The model assigns no subsystems; reactions are grouped by the KEGG pathway of their KEGG reaction, so a group may be only a fragment of its pathway. Arrows are two-way because the pipeline did not curate directions.

reaction | equation | compartment | EC | gene rule | PMID
dienelactone hydrolase | H2O + 3-Chloro-2-methyldienelactone <=> H(+) + 3-chloro-2-methyl-maleylacetate | intracellular | 3.1.1.45 | GOX1900 | -
dienelactone hydrolase | H2O + 2-chloro-5-methyl-dienelactone <=> H(+) + 2-chloro-5-methyl-maleylacetate | intracellular | 3.1.1.-, 3.1.1.45 | GOX1900 | -
Toluene,NADPH:oxogen oxidoreductase (3-hydroxylating) | H2O + 3-phenylphenol + NADP(+) <=> H(+) + dioxygen + NADPH + toluene | intracellular | 1.14.13.- | GOX1684 | -

Genes: GOX1900, GOX1684

Subsystem: Toluene degradation